Reactions with no subsystem in Saccharomyces cerevisiae (part 1 of 2)
Subsystem of Saccharomyces cerevisiae-M-839.6428285154686 (SandraCastilloPriego/CarveFungi), a genome-scale metabolic model of Saccharomyces cerevisiae. It holds 239 reactions and 77 genes.

reaction | equation | compartment | EC | gene rule | PMID
UF00271_M: (1.1.1.86) | (S)-2-acetyl-2-hydroxybutanoate + H+ + NADPH(4-) → (2R,3R)-2,3-dihydroxy-3-methylpentanoate + NADP(3-) | mitochondrion | 1.1.1.86 | NP_013459.1 | -
UF00348_M: (1.14.13.-) | 3-hexaprenyl-4-aminobenzoate + H+ + NADPH(4-) + dioxygen → 3-hexaprenyl-4,5-dihydroxybenzoate + H2O + NADP(3-) | mitochondrion | 1.14.13.- | - | -
UF00387_C: (1.14.13.12) | benzoate(1-) + H+ + NADPH(4-) + dioxygen → 4-hydroxybenzoate + H2O + NADP(3-) | cytosol | 1.14.13.12 | - | -
UF00427_RR: methylsterol monooxygenase (1.14.18.9) | 4alpha-methylzymosterol + 2 ferrocytochrome b5 + 2 H+ + dioxygen → 4alpha-hydroxymethyl-5alpha-cholesta-8,24-dien-3beta-ol + 2 ferricytochrome b5 + H2O | endoplasmic reticulum | 1.14.18.9 | - | -
UF00426_RR: methylsterol monooxygenase (1.14.18.9) | 4alpha-hydroxymethyl-5alpha-cholesta-8,24-dien-3beta-ol + 2 ferrocytochrome b5 + 2 H+ + dioxygen → 4alpha-formyl-5alpha-cholesta-8,24-dien-3beta-ol + 2 ferricytochrome b5 + 2 H2O | endoplasmic reticulum | 1.14.18.9 | - | -
UF00430_RR: methylsterol monooxygenase (1.14.18.9) | 4alpha-formyl-5alpha-cholesta-8,24-dien-3beta-ol + 2 ferrocytochrome b5 + H+ + dioxygen → 2 ferricytochrome b5 + H2O + 4alpha-carboxy-5alpha-cholesta-8,24-dien-3beta-ol | endoplasmic reticulum | 1.14.18.9 | - | -
UF00066_R: sterol-4alpha-carboxylate 3-dehydrogenase (decarboxylating) (1.1.1.170) | NADP(3-) + 4alpha-carboxy-5alpha-cholesta-8,24-dien-3beta-ol → CO2 + NADPH(4-) + zymosterone + H+ | endoplasmic reticulum | 1.1.1.170 | - | -
UF00403_R: (1.14.13.70|1.14.14.154) | 2 H+ + lanosterol + 3 NADPH(4-) + 3 dioxygen → 4,4-dimethyl-5alpha-cholesta-8,14,24-trien-3beta-ol + formate + 4 H2O + 3 NADP(3-) | endoplasmic reticulum | 1.14.13.70, 1.14.14.154 | - | -
UF00432_R: 4alpha-methylsterol monooxygenase (1.14.18.9|1.14.13.72) | 4alpha-formyl-5alpha-cholesta-8,24-dien-3beta-ol + NADPH(4-) + dioxygen + H+ → H2O + NADP(3-) + 4alpha-carboxy-5alpha-cholesta-8,24-dien-3beta-ol | endoplasmic reticulum | 1.14.18.9, 1.14.13.72 | - | -
UF00610_R: (1.3.1.93) | (2E)-docosenoyl-CoA + H+ + NADPH(4-) → behenoyl-CoA(4-) + NADP(3-) | endoplasmic reticulum | 1.3.1.93 | - | -
UF00968_R: very-long-chain acyl-CoA:malonyl-CoA C-acyltransferase (decarboxylating) (2.3.1.199) | behenoyl-CoA(4-) + malonyl-CoA(5-) + H+ → 3-oxo-tetracosanoyl-CoA + CO2 + coenzyme A(4-) | endoplasmic reticulum | 2.3.1.199 | - | -
UF00612_R: (1.3.1.93) | H+ + NADPH(4-) + (2E)-tetracosenoyl-CoA → NADP(3-) + tetracosanoyl-CoA | endoplasmic reticulum | 1.3.1.93 | - | -
UF00431_RR: methylsterol monooxygenase (1.14.18.9) | 4alpha-hydroxymethyl-4beta-methyl-5alpha-cholesta-8,24-dien-3beta-ol + 2 ferrocytochrome b5 + 2 H+ + dioxygen → 4alpha-formyl-4beta-methyl-5alpha-cholesta-8,24-dien-3beta-ol + 2 ferricytochrome b5 + 2 H2O | endoplasmic reticulum | 1.14.18.9 | - | -
UF00429_RR: methylsterol monooxygenase (1.14.18.9) | 4alpha-formyl-4beta-methyl-5alpha-cholesta-8,24-dien-3beta-ol + 2 ferrocytochrome b5 + H+ + dioxygen → 4beta-methylzymosterol-4alpha-carboxylate + 2 ferricytochrome b5 + H2O | endoplasmic reticulum | 1.14.18.9 | - | -
UF00568_C: enoyl-[acyl-carrier-protein] reductase (NADPH) (1.3.1.10|1.3.1.39|1.3.1.104) | NADPH(4-) + (2E)-decenoyl-[acp] → H+ + NADP(3-) + decanoyl-[acp] | cytosol | 1.3.1.10, 1.3.1.39, 1.3.1.104 | - | -
UF00569_C: enoyl-[acyl-carrier-protein] reductase (NADPH) (1.3.1.10|1.3.1.39|1.3.1.104) | NADPH(4-) + (2E)-dodecenoyl-[acp] → H+ + NADP(3-) + dodecanoyl-[acp] | cytosol | 1.3.1.10, 1.3.1.39, 1.3.1.104 | - | -
UF00570_C: enoyl-[acyl-carrier-protein] reductase (NADPH) (1.3.1.10|1.3.1.39|1.3.1.104) | NADPH(4-) + (2E)-hexadecenoyl-[acp] → H+ + NADP(3-) + palmitoyl-[acp] | cytosol | 1.3.1.10, 1.3.1.39, 1.3.1.104 | - | -
UF01023_C: beta-ketoacyl synthetase (2.3.1.41) | palmitoyl-[acp] + malonyl-[acp] → 3-oxo-stearoyl-[acp] + holo-[acp] + CO2 + H+ | cytosol | 2.3.1.41, 2.3.1.85, 2.3.1.86, 2.3.1.179, 2.3.1.- | NP_012739.1 | -
UF00571_C: enoyl-[acyl-carrier-protein] reductase (NADPH) (1.3.1.10|1.3.1.39|1.3.1.104) | NADPH(4-) + (2E)-octadecenoyl-[acp] → H+ + NADP(3-) + stearoyl-[acp] | cytosol | 1.3.1.10, 1.3.1.39, 1.3.1.104 | - | -
UF00572_C: enoyl-[acyl-carrier-protein] reductase (NADPH) (1.3.1.10|1.3.1.39|1.3.1.104) | NADPH(4-) + (2E)-tetradecenoyl-[acp] → H+ + NADP(3-) + tetradecanoyl-[acp] | cytosol | 1.3.1.10, 1.3.1.39, 1.3.1.104 | - | -
UF00574_C: enoyl-[acyl-carrier-protein] reductase (NADPH) (1.3.1.10|1.3.1.39|1.3.1.104) | NADPH(4-) + (2E)-hexenoyl-[acp] → H+ + hexanoyl-[acp] + NADP(3-) | cytosol | 1.3.1.10, 1.3.1.39, 1.3.1.104 | - | -
UF01028_C: beta-ketoacyl synthetase (2.3.1.41) | hexanoyl-[acp] + malonyl-[acp] → 3-oxo-octanoyl-[acp] + holo-[acp] + CO2 + 3 H+ | cytosol | 2.3.1.41, 2.3.1.85, 2.3.1.86, 2.3.1.179, 2.3.1.- | NP_012739.1 | -
UF00575_C: enoyl-[acyl-carrier-protein] reductase (NADPH) (1.3.1.10|1.3.1.39|1.3.1.104) | NADPH(4-) + (2E)-octenoyl-[acp] → H+ + NADP(3-) + octanoyl-[acp] | cytosol | 1.3.1.10, 1.3.1.39, 1.3.1.104 | - | -
UF01025_C: beta-ketoacyl synthetase (2.3.1.41) | octanoyl-[acp] + malonyl-[acp] + H+ → 3-oxo-decanoyl-[acp] + holo-[acp] + CO2 | cytosol | 2.3.1.41, 2.3.1.85, 2.3.1.86, 2.3.1.179, 2.3.1.- | NP_012739.1 | -
UF00576_C: enoyl-[acyl-carrier-protein] reductase (NADPH) (1.3.1.10|1.3.1.39|1.3.1.104) | (2E)-butenoyl-[acp] + NADPH(4-) → butyryl-[acp] + H+ + NADP(3-) | cytosol | 1.3.1.10, 1.3.1.39, 1.3.1.104 | - | -
UF00718_C: dihydroorotate dehydrogenase, molecular oxygen can replace fumarate (1.3.98.1) | (S)-dihydroorotate + dioxygen → hydrogen peroxide + orotate | cytosol | 1.3.98.1 | NP_012706.1 | -
UF00794_C: NADPH:ferricytochrome oxidoreductase (1.6.2.4) | ferricytochrome c + 2 NADPH(4-) → ferrocytochrome c + H+ + 2 NADP(3-) | cytosol | 1.6.2.4 | NP_011908.1 | -
BIOMASS_C: BIOMASS - artificial | 0.253 (1->3)-beta-D-glucan 1 g [cytosol] + 0.048 ash 1 g [cytosol] + 60 ATP(4-) [cytosol] + 0.01 chitin 1 g [cytosol] + 0.005 DNA 1 g [cytosol] + 0.1 glycogen 1 g [cytosol] + 60 H2O [cytosol] + 0.07 Mannan [cytosol] + 0.075 lipid [cytosol] + 0.36 protein [cytosol] + 0.058 RNA 1 g [cytosol] + 0.001 sterol [endoplasmic reticulum] + 0.015 Trehalose 1 g [cytosol] + 0.0001 ferricytochrome c [cytosol] + 0.0001 ferrocytochrome c [cytosol] + 0.0001 retinoate [cytosol] + 0.0001 thiamine(+) triphosphate(4-) [cytosol] + 0.0001 riboflavin(1-) [cytosol] + 0.0001 biotinate [cytosol] + 0.0001 ubiquinone-6 [mitochondrion] + 0.0001 coenzyme A(4-) [cytosol] + 0.0001 (6S)-5,6,7,8-tetrahydrofolate [cytosol] → 60 ADP(3-) [cytosol] + biomass 1 gDCW [cytosol] + 60 H+ [cytosol] + 60 phosphate [cytosol] | several | - | - | -
UF00966_R: very-long-chain acyl-CoA:malonyl-CoA C-acyltransferase (decarboxylating) (2.3.1.199) | (2E)-icosanoyl-CoA + malonyl-CoA(5-) → 3-oxo-docosanoyl-CoA(4-) + CO2 + coenzyme A(4-) | endoplasmic reticulum | 2.3.1.199 | - | -
UF01026_R: acyl-[acyl-carrier-protein]:malonyl-[acyl-carrier-protein] C-acyltransferase (decarboxylating) (2.3.1.41) | malonyl-CoA(5-) + stearoyl-CoA(4-) + H+ → 3-oxo-icosanoyl-CoA(4-) + CO2 + coenzyme A(4-) | endoplasmic reticulum | 2.3.1.41, 2.3.1.85, 2.3.1.86, 2.3.1.179, 2.3.1.- | - | -
UF01047_C: Acetyl-CoA:alcohol O-acetyltransferase (2.3.1.84) | acetyl-CoA(4-) + ethanol → ethyl acetate + coenzyme A(4-) | cytosol | 2.3.1.84, 2.3.1.268 | NP_011693.1 or NP_015022.3 | -
UF02299_C: medium-chain acyl-CoA ligase (6.2.1.1|6.2.1.2) | ATP(4-) + coenzyme A(4-) + hexanoate → AMP(2-) + hexanoyl-CoA(4-) + diphosphate(3-) | cytosol | 6.2.1.1, 6.2.1.2 | NP_009347.1 or NP_013254.1 | -
UF01409_C: Uridine triphosphate:AMP phosphotransferase (2.7.4.10) | AMP(2-) + UTP(4-) → ADP(3-) + UDP(3-) | cytosol | 2.7.4.10 | NP_011097.3 | -
UF01345_C: (2.7.1.40) | H+ + phosphonatoenolpyruvate + UDP(3-) → pyruvate + UTP(4-) | cytosol | 2.7.1.40 | NP_014992.3 or NP_009362.1 | -
UF03954_C: 2.6.1.-|2.6.1.66 | L-valine zwitterion + pyruvate → 3-methyl-2-oxobutanoate + L-alanine zwitterion | cytosol | 2.6.1.-, 2.6.1.66 | - | -
UF01282_C: ATP:D-fructose-6-phosphate 1-phosphotransferase (2.7.1.11) | beta-D-fructofuranose 6-phosphate(2-) + UTP(4-) → beta-D-fructofuranose 1,6-bisphosphate(4-) + H+ + UDP(3-) | cytosol | 2.7.1.11 | NP_011756.1 or NP_013932.1 | -
UF01287_C: (2.7.1.11) | sedoheptulose 7-phosphate(2-) + UTP(4-) → H+ + sedoheptulose 1,7-bisphosphate(4-) + UDP(3-) | cytosol | 2.7.1.11 | NP_011756.1 or NP_013932.1 | -
UF01422_C: (2.7.4.3) | UMP(2-) + UTP(4-) → 2 UDP(3-) | cytosol | 2.7.4.3 | NP_011097.3 or NP_010115.1 or NP_012603.1 or NP_010512.1 | -
UF02414_C: artificial | 0.716 ATP(4-) + 0.697 CTP(4-) + 0.718 GTP(4-) + H2O + 3.064 H+ + 0.934 UTP(4-) → 3.064 diphosphate(3-) + RNA 1 g | cytosol | - | - | -
UF04999_C: (2E,4Z)-tetradecadienoyl-CoA transport | 2E,4E-tetradecadienoic acid + coenzyme A(4-) + ATP(4-) ⇌ (2E,4Z)-tetradecadienoyl-CoA + AMP(2-) + diphosphate(3-) + H+ | cytosol | - | - | -
UF05000_C: (2E,4Z)-tetradecadienoyl-CoA transport | (2E,4Z)-tetradecadienoyl-CoA ⇌ 2E,4E-tetradecadienoic acid | cytosol | - | - | -
UF01644_C: 5'-nucleotidase | AMP(2-) + H2O → adenosine + phosphate | cytosol | 3.1.3.5, 3.1.3.99 | NP_013652.1 | -
UF01115_C: purine-nucleoside phosphorylase (2.4.2.1) | adenosine + phosphate ⇌ adenine + alpha-D-ribose 1-phosphate(2-) | cytosol | 2.4.2.1 | NP_013310.1 | -
UF01594_C: acyl-CoA hydrolase (3.1.2.2|3.1.2.20) | H2O + hexanoyl-CoA(4-) → coenzyme A(4-) + H+ + hexanoate | cytosol | 3.1.2.2, 3.1.2.20 | - | -
UF02315_C: long-chain-fatty-acid:CoA ligase (AMP-forming) (6.2.1.3) | ATP(4-) + coenzyme A(4-) + (3Z)-octenoate → AMP(2-) + (3Z)-octenoyl-CoA + diphosphate(3-) | cytosol | 6.2.1.3 | NP_013974.1 or NP_012257.1 or NP_014962.3 or NP_010931.3 | -
UF02322_C: long-chain-fatty-acid:CoA ligase (AMP-forming) (6.2.1.3) | ATP(4-) + coenzyme A(4-) + (9Z,12Z,15Z)-alpha-linolenate + 2 H+ → AMP(2-) + (9Z,12Z,15Z)-alpha-linolenoyl-CoA + diphosphate(3-) | cytosol | 6.2.1.3 | NP_013974.1 or NP_012257.1 or NP_014962.3 or NP_010931.3 | -
UF02330_C: acyl-CoA hydrolase (3.1.2.2|3.1.2.20) | H2O + (9Z,12Z,15Z)-alpha-linolenoyl-CoA → coenzyme A(4-) + 3 H+ + (9Z,12Z,15Z)-alpha-linolenate | cytosol | 3.1.2.2, 3.1.2.20 | - | -
UF02325_C: long-chain-fatty-acid:CoA ligase (AMP-forming) (6.2.1.3) | ATP(4-) + coenzyme A(4-) + (9Z,12Z)-linoleate → AMP(2-) + (9Z,12Z)-linoleoyl-CoA + diphosphate(3-) | cytosol | 6.2.1.3 | NP_013974.1 or NP_012257.1 or NP_014962.3 or NP_010931.3 | -
UF01592_C: acyl-CoA thioesterase (3.1.2.2|3.1.2.20) | H2O + (9Z,12Z)-linoleoyl-CoA → coenzyme A(4-) + H+ + (9Z,12Z)-linoleate | cytosol | 3.1.2.2, 3.1.2.20 | - | -
UF02328_C: long-chain-fatty-acid:CoA ligase (AMP-forming) (6.2.1.3) | ATP(4-) + coenzyme A(4-) + (9Z)-oleate → AMP(2-) + (9Z)-oleoyl-CoA + diphosphate(3-) + H+ | cytosol | 6.2.1.3 | NP_013974.1 or NP_012257.1 or NP_014962.3 or NP_010931.3 | -
UF02397_C: artificial | 0.5665 (9Z)-palmitoleoyl-CoA + 0.2503 (9Z)-oleoyl-CoA + 0.1533 palmitoyl-CoA(4-) + 0.0184 stearoyl-CoA(4-) + 0.0115 myristoyl-CoA(4-) → acyl-CoA | cytosol | - | - | -
UF02329_C: medium-chain acyl-CoA ligase (6.2.1.1|6.2.1.2) | ATP(4-) + butyrate + coenzyme A(4-) → AMP(2-) + butyryl-CoA(4-) + diphosphate(3-) | cytosol | 6.2.1.1, 6.2.1.2 | NP_009347.1 or NP_013254.1 | -
UF01593_C: acyl-CoA hydrolase (3.1.2.2|3.1.2.20) | H2O + butyryl-CoA(4-) → coenzyme A(4-) + H+ + butyrate | cytosol | 3.1.2.2, 3.1.2.20 | - | -
UF03850_C: 1.3.1.-|1.3.1.31 | butyrate + NAD(1-) → crotanate + H+ + NADH(2-) | cytosol | 1.3.1.-, 1.3.1.31 | - | -
UF00005_C: alcohol dehydrogenase (1.1.1.-) | 4-hydroxybenzaldehyde + NADH(2-) + H+ → 4-hydroxybenzyl alcohol + NAD(1-) | cytosol | 1.1.1.- | - | -
UF00543_C: (1.2.3.-) | 4-hydroxybenzyl alcohol + dioxygen → 4-hydroxybenzaldehyde + hydrogen peroxide | cytosol | 1.2.3.- | - | -
UF00087_C: L-histidinol:NAD+ oxidoreductase (1.1.1.23) | H2O + L-histidinol(1+) + 2 NAD(1-) → 3 H+ + L-histidine zwitterion + 2 NADH(2-) | cytosol | 1.1.1.23 | NP_009900.2 | -
UF03944_C: 4.3.1.-|4.3.1.3 | L-histidine zwitterion → ammonium + trans-urocanate | cytosol | 4.3.1.-, 4.3.1.3 | - | -
UF00363_C: (1.14.13.-) | 2,4-dihydroxybenzoate + NADH(2-) + dioxygen + 2 H+ → benzene-1,2,4-triol + NAD(1-) + CO2 + H2O | cytosol | 1.14.13.- | - | -
UF01309_C: 2'-phosphotransferase (2.7.1.160) | phosphate + NAD(1-) → ADP-D-ribose 1',2'-cyclic phosphate(3-) + nicotinamide + H2O | cytosol | 2.7.1.160 | - | -
UF03964_C: 2.1.1.1 | nicotinamide + S-adenosyl-L-methionine zwitterion → 1-methylnicotinamide + S-adenosyl-L-homocysteine zwitterion + H+ | cytosol | 2.1.1.1 | NP_013387.1 | -
UF02331_C: long-chain-fatty-acid:CoA ligase (AMP-forming) (6.2.1.3) | ATP(4-) + coenzyme A(4-) + decanoate → AMP(2-) + decanoyl-CoA + diphosphate(3-) | cytosol | 6.2.1.3 | NP_013974.1 or NP_012257.1 or NP_014962.3 or NP_010931.3 | -
UF01565_C: acyl-CoA hydrolase (3.1.2.2|3.1.2.20) | H2O + decanoyl-CoA → coenzyme A(4-) + H+ + decanoate | cytosol | 3.1.2.2, 3.1.2.20 | - | -
UF02334_C: long-chain-fatty-acid:CoA ligase (AMP-forming) (6.2.1.3) | ATP(4-) + coenzyme A(4-) + undecanoate → AMP(2-) + diphosphate(3-) + undecanoyl-CoA + 2 H+ | cytosol | 6.2.1.3 | NP_013974.1 or NP_012257.1 or NP_014962.3 or NP_010931.3 | -
UF01580_C: acyl-CoA hydrolase (3.1.2.2|3.1.2.20) | undecanoyl-CoA + H2O + H+ → undecanoate + coenzyme A(4-) | cytosol | 3.1.2.2, 3.1.2.20 | - | -
UF02335_C: long-chain-fatty-acid:CoA ligase (AMP-forming) (6.2.1.3) | ATP(4-) + coenzyme A(4-) + dodecanoate → AMP(2-) + dodecanoyl-CoA + diphosphate(3-) | cytosol | 6.2.1.3 | NP_013974.1 or NP_012257.1 or NP_014962.3 or NP_010931.3 | -
UF01582_C: acyl-CoA hydrolase (3.1.2.2|3.1.2.19|3.1.2.20) | H2O + dodecanoyl-CoA → coenzyme A(4-) + H+ + dodecanoate | cytosol | 3.1.2.2, 3.1.2.19, 3.1.2.20 | - | -
UF02337_C: long-chain-fatty-acid:CoA ligase (AMP-forming) (6.2.1.3) | ATP(4-) + coenzyme A(4-) + tetradecanoate → AMP(2-) + diphosphate(3-) + myristoyl-CoA(4-) | cytosol | 6.2.1.3 | NP_013974.1 or NP_012257.1 or NP_014962.3 or NP_010931.3 | -
UF02339_C: long-chain-fatty-acid---CoA ligase (6.2.1.3) | ATP(4-) + coenzyme A(4-) + palmitate → AMP(2-) + palmitoyl-CoA(4-) + diphosphate(3-) | cytosol | 6.2.1.3 | NP_013974.1 or NP_012257.1 or NP_014962.3 or NP_010931.3 | -
UF02340_C: long-chain-fatty-acid---CoA ligase (6.2.1.3) | ATP(4-) + coenzyme A(4-) + (9Z)-hexadecenoate → AMP(2-) + (9Z)-palmitoleoyl-CoA + diphosphate(3-) | cytosol | 6.2.1.3 | NP_013974.1 or NP_012257.1 or NP_014962.3 or NP_010931.3 | -
UF02342_C: long-chain-fatty-acid---CoA ligase (6.2.1.3) | ATP(4-) + coenzyme A(4-) + H+ + stearate → AMP(2-) + diphosphate(3-) + stearoyl-CoA(4-) | cytosol | 6.2.1.3 | NP_013974.1 or NP_012257.1 or NP_014962.3 or NP_010931.3 | -
UF02347_C: long-chain-fatty-acid---CoA ligase (6.2.1.3) | ATP(4-) + coenzyme A(4-) + heptanoate → AMP(2-) + heptanoyl-CoA + diphosphate(3-) | cytosol | 6.2.1.3 | NP_013974.1 or NP_012257.1 or NP_014962.3 or NP_010931.3 | -
UF01578_C: acyl-CoA hydrolase (3.1.2.2|3.1.2.20) | heptanoyl-CoA + H2O → heptanoate + coenzyme A(4-) + H+ | cytosol | 3.1.2.2, 3.1.2.20 | - | -
UF02348_C: long-chain-fatty-acid---CoA ligase (6.2.1.3) | ATP(4-) + coenzyme A(4-) + octanoate → AMP(2-) + octanoyl-CoA(4-) + diphosphate(3-) | cytosol | 6.2.1.3 | NP_013974.1 or NP_012257.1 or NP_014962.3 or NP_010931.3 | -
UF01586_C: acyl-CoA hydrolase (3.1.2.2|3.1.2.20) | H2O + octanoyl-CoA(4-) → coenzyme A(4-) + H+ + octanoate | cytosol | 3.1.2.2, 3.1.2.20 | - | -
UF02349_C: long-chain-fatty-acid---CoA ligase (6.2.1.3) | ATP(4-) + coenzyme A(4-) + nooate → AMP(2-) + nooyl-CoA + diphosphate(3-) | cytosol | 6.2.1.3 | NP_013974.1 or NP_012257.1 or NP_014962.3 or NP_010931.3 | -
UF01579_C: acyl-CoA hydrolase (3.1.2.2|3.1.2.20) | nooyl-CoA + H2O → nooate + coenzyme A(4-) + H+ | cytosol | 3.1.2.2, 3.1.2.20 | - | -
UF01078_R: mannosyl transferase (2.4.1.-) | dolichyl D-mannosyl phosphate → dolichyl phosphate + Mannan | endoplasmic reticulum | 2.4.1.- | - | -
UF01093_C: (2.4.1.11) | H2O + UDP-D-glucose(2-) → Glycogen + 3 H+ + UDP(3-) | cytosol | 2.4.1.11, 2.4.1.186 | NP_012984.2 or NP_013359.1 or NP_116670.1 | -
UF01092_C: (2.4.1.1) | Glycogen + phosphate → alpha-D-glucose 1-phosphate(2-) | cytosol | 2.4.1.1 | NP_015486.1 | -
UF03824_C: 2.7.7.-|2.7.7.27 | alpha-D-glucose 1-phosphate(2-) + ATP(4-) + H+ → ADP-alpha-D-glucose + diphosphate(3-) | cytosol | 2.7.7.-, 2.7.7.27 | - | -
UF03815_C: 2.4.1.347 | ADP-alpha-D-glucose + alpha-D-glucose 6-phosphate(2-) → ADP(3-) + alpha,alpha-trehalose 6-phosphate(2-) + H+ | cytosol | 2.4.1.347 | NP_013608.1 or NP_013988.1 | -
UF01729_C: (3.2.1.3) | Glycogen + H2O → alpha-D-glucose | cytosol | 3.2.1.3, 3.2.1.33, 2.4.1.25 | NP_015510.1 or NP_012167.3 | -
UF01265_C: dATP:D-glucose 6-phosphotransferase (2.7.1.1) | dATP(4-) + alpha-D-glucose → dADP(3-) + alpha-D-glucose 6-phosphate(2-) + H+ | cytosol | 2.7.1.1 | NP_011261.1 or NP_010804.3 or NP_116711.3 or NP_009890.1 | -
UF02408_C: artificial | 5.5507 Glycogen → glycogen 1 g | cytosol | - | - | -
UF01094_C: Glycogen synthase (2.4.1.11) | H2O + UDP-D-glucose(2-) → (1,4-alpha-D-glucosyl)n + H+ + UDP(3-) | cytosol | 2.4.1.11, 2.4.1.186 | NP_012984.2 or NP_013359.1 or NP_116670.1 | -
UF01104_C: (2.4.1.18) | (1,4-alpha-D-glucosyl)n → Glycogen | cytosol | 2.4.1.18 | NP_010905.1 | -
UF01113_C: (2.4.2.-|4.1.3.-) | L-glutamine zwitterion + 5-[(5-phospho-1-deoxy-D-ribulos-1-ylimino)methylamino]-1-(5-phospho-beta-D-ribosyl)imidazole-4-carboxamide(4-) → 5-amino-1-(5-phospho-D-ribosyl)imidazole-4-carboxamide(2-) + D-erythro-1-(imidazol-4-yl)glycerol 3-phosphate(2-) + L-glutamate + H+ | cytosol | 2.4.2.-, 4.1.3.- | - | -
UF03942_C: 5.1.1.-|5.1.1.3 | L-glutamate → D-glutamate | cytosol | 5.1.1.-, 5.1.1.3 | - | -
UF01142_C: (2.5.1.-) | all-trans-hexaprenyl diphosphate + isopentenyl diphosphate → all-trans-heptaprenyl diphosphate + diphosphate(3-) | cytosol | 2.5.1.-, 2.5.1.87 | - | -
UF01143_C: (2.5.1.-) | all-trans-heptaprenyl diphosphate + isopentenyl diphosphate → all-trans-octaprenyl diphosphate(3-) + diphosphate(3-) | cytosol | 2.5.1.-, 2.5.1.87 | - | -
UF01145_M: (2.5.1.-) | isopentenyl diphosphate + all-trans-pentaprenyl diphosphate(3-) → all-trans-hexaprenyl diphosphate + diphosphate(3-) | mitochondrion | 2.5.1.-, 2.5.1.87 | NP_010088.1 | -
UF01142_M: (2.5.1.-) | all-trans-hexaprenyl diphosphate + isopentenyl diphosphate → all-trans-heptaprenyl diphosphate + diphosphate(3-) | mitochondrion | 2.5.1.-, 2.5.1.87 | NP_010088.1 | -
UF01143_M: (2.5.1.-) | all-trans-heptaprenyl diphosphate + isopentenyl diphosphate → all-trans-octaprenyl diphosphate(3-) + diphosphate(3-) | mitochondrion | 2.5.1.-, 2.5.1.87 | NP_010088.1 | -
UF01145_R: (2.5.1.-) | isopentenyl diphosphate + all-trans-pentaprenyl diphosphate(3-) → all-trans-hexaprenyl diphosphate + diphosphate(3-) | endoplasmic reticulum | 2.5.1.-, 2.5.1.87 | - | -
UF01160_C: geranylgeranyl-diphosphate:geranylgeranyl-diphosphate geranylgeranyltransferase (15-cis-phytoene forming) (2.5.1.32) | 2 geranylgeranyl diphosphate(3-) → 15-cis-phytoene + 2 diphosphate(3-) | cytosol | 2.5.1.32 | - | -
UF01235_C: 3-Hydroxy-L-kynurenine:2-oxoglutarate aminotransferase (2.6.1.7) (?) | 2-oxoadipate(2-) + 3-hydroxy-L-kynurenine ⇌ 4-(2-amino-3-hydroxyphenyl)-2,4-dioxobutanoate + L-2-aminoadipate(1-) | cytosol | 2.6.1.7 | - | -
UF00540_C: (S)-2-amino-6-oxohexanoate:NADP+ oxidoreductase (ATP-forming) (1.2.1.95) | L-2-aminoadipate(1-) + ATP(4-) + H+ + NADPH(4-) → L-2-aminoadipate 6-semialdehyde + AMP(2-) + NADP(3-) + diphosphate(3-) | cytosol | 1.2.1.95 | NP_009673.1 | -
UF01242_C: chorismate:L-glutamine aminotransferase (second step) (2.6.1.85) | 4-amino-4-deoxychorismate(1-) + H2O → chorismate(2-) + ammonium | cytosol | 2.6.1.85 | NP_014431.1 | -
UF01280_C: ATP:Sedoheptulose 7-phosphate 1-phosphotransferase (2.7.1.11) | CTP(4-) + sedoheptulose 7-phosphate(2-) → CDP(3-) + H+ + sedoheptulose 1,7-bisphosphate(4-) | cytosol | 2.7.1.11 | NP_011756.1 or NP_013932.1 | -
UF01339_C: (3.6.1.5) | dATP(4-) + 2 H2O → dAMP(2-) + 2 H+ + 2 diphosphate(3-) | cytosol | 3.6.1.5 | - | -
UF01425_C: adenylate kinase (2.7.4.3) | dAMP(2-) + dATP(4-) → 2 dADP(3-) | cytosol | 2.7.4.3 | NP_011097.3 or NP_010115.1 or NP_012603.1 or NP_010512.1 | -
UF01483_M: (2.7.8.-) | CDP-diacylglycerol(2-) + phosphatidylglycerol(1-) → cardiolipin(2-) + CMP(2-) + H+ | mitochondrion | 2.7.8.41 | NP_010139.1 | -
UF01515_C: sterol estarase (3.1.1.13) | episterol ester + H2O → 9xi-episterol + fatty acid | cytosol | 3.1.1.13 | NP_013015.1 | -
UF02449_C: artificial | fatty acid → 0.1533 palmitate + 0.5665 (9Z)-hexadecenoate + 0.0184 stearate + 0.2503 (9Z)-oleate + 0.0115 tetradecanoate | cytosol | - | - | -
UF04646_C: palmitate [cytoplasm] SLIME rxn | palmitate → 0.25542 fatty acid backbone + 0.25643 chain | cytosol | - | - | -
UF04651_C: lipid chain pseudoreaction | 0.0427887 chain → lipid chain | cytosol | - | - | -
UF04652_C: lipid pseudoreaction - merge | lipid backbone + lipid chain → lipid | cytosol | - | - | -
UF04640_C: lipid backbone pseudoreaction | 0.00676 1-phosphatidyl-1D-myo-inositol backbone + 0.00145 fatty acid backbone + 0.00583 phosphatidyl-L-serine backbone + 0.02524 phosphatidylcholine backbone + 0.00678 phosphatidylethanolamine backbone + 0.00671 triglyceride backbone + 0.00178 cardiolipin backbone + 0.0004 inositol-P-ceramide backbone + 0.0002 mannosylinositol phosphorylceramide backbone + 0.0001 ceramide backbone + 0.0005 ergosterol ester backbone → lipid backbone | cytosol | - | - | -
UF01515_L: sterol estarase (3.1.1.13) | episterol ester + H2O → 9xi-episterol + fatty acid | lipid particle | 3.1.1.13 | - | -
UF01516_C: sterol estarase (3.1.1.13) | ergosterol ester + H2O → ergosterol + fatty acid | cytosol | 3.1.1.13 | NP_013015.1 | -
UF04585_C: UDP-glucose:ergosterol glucosyltransferase | ergosterol + UDP-D-glucose(2-) → ergosteryl 3-beta-D-glucoside + H+ + UDP(3-) | cytosol | 2.4.1.173 | - | -